Fructose and mannose metabolism in Aggregatibacter aphrophilus W10433
Subsystem of AGORA2 Aggregatibacter aphrophilus W10433, a genome-scale metabolic model of Aggregatibacter aphrophilus W10433, version 2.01. It holds 8 reactions and 8 genes.

- D-Fructose 1-phosphate ⇌ Dihydroxyacetone phosphate + D-Glyceraldehyde in the cytosol. D-Fructose 1-Phosphate D-Glyceraldehyde-3-Phosphate-Lyase (EC 4.1.2.13), encoded by Aggregatibacter_aphrophilus_W10433__.RAST.CDS.276.
- L-Fuculose 1-phosphate ⇌ Dihydroxyacetone phosphate + (S)-lactaldehyde in the cytosol. L-fuculose 1-phosphate aldolase (EC 4.1.2.17), encoded by Aggregatibacter_aphrophilus_W10433__.RAST.CDS.941.
- L-fucose ⇌ L-fuculose in the cytosol. L-fucose isomerase (EC 5.3.1.25), encoded by Aggregatibacter_aphrophilus_W10433__.RAST.CDS.944.
- ATP + L-fuculose → ADP + L-Fuculose 1-phosphate + proton in the cytosol. L-fuculokinase (EC 2.7.1.51), encoded by Aggregatibacter_aphrophilus_W10433__.RAST.CDS.943.
- ATP + D-Mannose → ADP + proton + D-Mannose 6-phosphate in the cytosol. Hexokinase (D-Mannose:ATP) (EC 2.7.1.1, 2.7.1.7), no gene assigned.
- D-Mannose 6-phosphate ⇌ D-Fructose 6-phosphate in the cytosol. Mannose-6-Phosphate Isomerase (EC 5.3.1.8), encoded by Aggregatibacter_aphrophilus_W10433__.RAST.CDS.1340 or Aggregatibacter_aphrophilus_W10433__.RAST.CDS.425.
- D-Mannose 1-phosphate ⇌ D-Mannose 6-phosphate in the cytosol. Phosphomannomutase (EC 5.4.2.8), encoded by Aggregatibacter_aphrophilus_W10433__.RAST.CDS.333.
- ATP + D-Fructose → ADP + D-Fructose 6-phosphate + proton in the cytosol. Hexokinase (D-Fructose:ATP) (EC 2.7.1.1, 2.7.1.4), encoded by Aggregatibacter_aphrophilus_W10433__.RAST.CDS.1812.